One subsystem of iCT646 (ModelSEED/ModelSEEDDatabase), a genome-scale metabolic model of an organism or community that the file does not name: 16 reactions and 26 genes.

1. 1,3-beta-glucan synthase, EC 2.4.1.34
   UDPglucose => H+ + 1,3-beta-D-Glucan + UDP  (cytoplasm)
   Genes: (CTRG_00996 and CTRG_04660) or (CTRG_00996 and CTRG_04661)

2. Aminoacetoneoxygen oxidoreductase deaminating flavin containing, EC 1.4.3.21
   H2O + O2 + Aminoacetone => Hydrogen peroxide + Methylglyoxal + Ammonium  (cytoplasm)
   Genes: CTRG_01313 or CTRG_01793

3. lactoylglutathione lyase, EC 4.4.1.5
   Methylglyoxal + Reduced glutathione => (R)-S-Lactoylglutathione  (cytoplasm)
   Genes: CTRG_04310

4. hydroxyacylglutathione hydrolase, EC 3.1.2.6
   H2O + (R)-S-Lactoylglutathione => D-Lactate + H+ + Reduced glutathione  (cytoplasm)
   Genes: CTRG_01769

5. Acetaldehyde condensation, EC 4.1.1.1
   2 Acetaldehyde => (R)-Acetoin  (cytoplasm)
   Genes: CTRG_00232 or CTRG_02361 or CTRG_03826

6. (R,R)-butanediol dehydrogenase, EC 1.1.1.4
   Nicotinamide adenine dinucleotide + (R,R)-2,3-Butanediol <=> H+ + Nicotinamide adenine dinucleotide - reduced + (R)-Acetoin  (cytoplasm)
   Genes: CTRG_04478 or CTRG_00580 or CTRG_00569

7. glycogen synthase (UDPGlc), EC 2.4.1.11
   UDPglucose => H+ + UDP + Glycogen  (cytoplasm)
   Genes: CTRG_01001

8. glucan 1,4-alpha-glucosidase, EC 2.4.1.25
   H2O + Glycogen => D-Glucose  (cytoplasm)
   Genes: CTRG_03951

9. glycogen phosphorylase, EC 2.4.1.1
   Phosphate + Glycogen => D-Glucose 1-phosphate  (cytoplasm)
   Genes: CTRG_04892

10. glycogen (starch) synthase, EC 2.4.1.11
   H2O + UDPglucose => H+ + UDP + (1,4-alpha-D-Glucosyl)n  (cytoplasm)
   Genes: CTRG_01001

11. 1,4-alpha-glucan branching enzyme, EC 2.4.1.18
   (1,4-alpha-D-Glucosyl)n => H2O + Glycogen  (cytoplasm)
   Genes: CTRG_02108

12. hydroxyacylglutathione hydrolase, mitochondrial, EC 3.1.2.6
   H2O + (R)-S-Lactoylglutathione => H+ + D-Lactate + Reduced glutathione  (mitochondrion)
   Genes: CTRG_01769

13. sucrose hydrolyzing enxyme, extracellular, EC 2.4.1.10, 2.4.1.4, 2.4.1.9
   H2O + Sucrose => D-Glucose + D-Fructose  (extracellular)
   Genes: CTRG_03297 or CTRG_05791 or CTRG_06079 or CTRG_06083 or CTRG_06099 or CTRG_06101

14. alpha,alpha-trehalose-phosphate synthase (UDP-forming), EC 2.4.1.15
   UDPglucose + D-Glucose 6-phosphate => H+ + UDP + alpha,alpha'-Trehalose 6-phosphate  (cytoplasm)
   Genes: CTRG_00649 or CTRG_04790

15. trehalose-phosphatase, EC 3.1.3.12
   H2O + alpha,alpha'-Trehalose 6-phosphate => Phosphate + Trehalose  (cytoplasm)
   Genes: CTRG_04790

16. alpha,alpha-trehalase, EC 3.2.1.28
   H2O + Trehalose => 2 D-Glucose  (cytoplasm)
   Genes: CTRG_01020

Genes: CTRG_00996, CTRG_04660, CTRG_04661, CTRG_01313, CTRG_01793, CTRG_00232, CTRG_02361, CTRG_03826, CTRG_04478, CTRG_00580, CTRG_00569, CTRG_02108, CTRG_03951, CTRG_04892, CTRG_01001, CTRG_01769, CTRG_04310, CTRG_03297, CTRG_05791, CTRG_06079, CTRG_06083, CTRG_06099, CTRG_06101, CTRG_04790, CTRG_00649, CTRG_01020

Subsystem: Alternate Carbon Metabolism